superpathway of chorismate metabolism in an organism or community that the file does not name
Subsystem of bin72.mdl (vicru93/Community-scale-metabolic-modelling-in-AD), a genome-scale metabolic model of an organism or community that the file does not name. It holds 5 reactions and 9 genes.
The model file names no subsystems; reactions are grouped by the subsystem or pathway that their identifiers have in BiGG, VMH, KEGG or MetaCyc, so a group may be only a fragment of its pathway.

reaction | equation | compartment | EC | gene rule | PMID
rxn08333_c0: 1,4-dihydroxy-2-naphthoate octaprenyltransferase | 1-4-Dihydroxy-2-naphthoate + Farnesylfarnesylgeraniol => CO2 + PPi + 2-Demethylmenaquinol 8 | cytosol | 2.5.1.74 | bin72.fa_assembly.RAST.CDS.1945 and bin72.fa_assembly.RAST.CDS.1945_mRNA and bin72.fa_assembly.RAST.CDS.1795_mRNA and bin72.fa_assembly.RAST.CDS.1142 and bin72.fa_assembly.RAST.CDS.1142_mRNA and bin72.fa_assembly.RAST.CDS.1795 | -
rxn08130_c0: S-adenosylmethione:2-demthylmenaquinole methyltransferase (menaquinone 8) | S-Adenosyl-L-methionine + 2-Demethylmenaquinol 8 <=> S-Adenosyl-homocysteine + H+ + Menaquinol 8 | cytosol | 2.1.1.163 | bin72.fa_assembly.RAST.CDS.1006_mRNA and bin72.fa_assembly.RAST.CDS.1006 | -
rxn00299_c0: GTP 7,8-8,9-dihydrolase | H2O + GTP => Formate + H+ + 7,8-Dihydroneopterin 3'-triphosphate | cytosol | 3.5.4.16 | bin72.fa_assembly.RAST.CDS.1393 | -
rxn08353_c0: 5-demethylubiquinone-8 methyltransferase | 2-Octaprenyl-3-methyl-5-hydroxy-6-methoxy-1,4-benzoquinol + S-Adenosyl-L-methionine => S-Adenosyl-homocysteine + H+ + Ubiquinol-8 | cytosol | 2.1.1.64 | - | -
rxn09039_c0: 2-Octaprenyl-6-methoxy-benzoquinol methylase | S-Adenosyl-L-methionine + 2-Octaprenyl-6-methoxy-1,4-benzoquinol => S-Adenosyl-homocysteine + H+ + 2-Octaprenyl3-methyl-6-methoxy- 1,4-benzoquinol | cytosol | 2.1.1.201 | - | -

Genes: bin72.fa_assembly.RAST.CDS.1945, bin72.fa_assembly.RAST.CDS.1945_mRNA, bin72.fa_assembly.RAST.CDS.1795_mRNA, bin72.fa_assembly.RAST.CDS.1142, bin72.fa_assembly.RAST.CDS.1142_mRNA, bin72.fa_assembly.RAST.CDS.1795, bin72.fa_assembly.RAST.CDS.1393, bin72.fa_assembly.RAST.CDS.1006_mRNA, bin72.fa_assembly.RAST.CDS.1006